Glycolysis / Gluconeogenesis in Bacillus subtilis subsp. subtilis str. 168
Subsystem of iBsu1147_modify-checkpoint (tibbdc/ecBSU1), a genome-scale metabolic model of Bacillus subtilis subsp. subtilis str. 168. It holds 22 reactions and 23 genes.
The model file names no subsystems; reactions are grouped by the subsystem or pathway that their identifiers have in BiGG, VMH, KEGG or MetaCyc, so a group may be only a fragment of its pathway.

1. Enolase (EC 4.2.1.11)
   2-Phospho-D-glycerate <=> H2O + Phosphoenolpyruvate  (cytosol)
   Genes: eno [BSU33900]

2. Pyruvate kinase (EC 2.7.1.40)
   ADP + Phosphoenolpyruvate => ATP + Pyruvate  (cytosol)
   Genes: pyk [BSU29180]

3. Phosphoenolpyruvate synthase (EC 2.7.9.2)
   ATP + H2O + Pyruvate => AMP + H+ + Phosphoenolpyruvate + Orthophosphate  (cytosol)
   Genes: yppS [BSU18830]

4. Complex that carries out the oxidative decarboxylation of pyruvate to form acetyl-CoA, EC 1.2.1, 1.2.1.51, 1.2.4.1
   CoA + NAD+ + Pyruvate => Acetyl-CoA + CO2 + NADH  (cytosol)
   Genes: pdhA [BSU14580] and pdhB [BSU14590] and pdhC [BSU14600] and pdhD [BSU14610]

5. Glucose-1-phosphate adenylyltransferase (EC 2.7.7.27);Glycogen biosynthesis protein GlgD, glucose-1-phosphate adenylyltransferase family(BSU30960)
   ATP + D-Glucose 1-phosphate => ADP-glucose + Pyrophosphate  (cytosol)
   Genes: glgD [BSU30960] and glgC [BSU30970]

6. Glycogen synthase, ADP-glucose transglucosylase (EC 2.4.1.21)
   ADP-glucose + glycogen(n-1) <=> ADP + Glycogen  (cytosol)
   Genes: glgA [BSU30950]

7. Phosphoglucosamine mutase (EC 5.4.2.10)
   D-Glucose 1-phosphate <=> D-Glucose 6-phosphate  (cytosol)
   Genes: glmM [BSU01770]

8. Glucose-6-phosphate isomerase (EC 5.3.1.9)
   D-Glucose 6-phosphate <=> beta-D-Glucose 6-phosphate  (cytosol)
   Genes: pgi [BSU31350]

9. Glucose-6-phosphate isomerase (EC 5.3.1.9)
   beta-D-Glucose 6-phosphate <=> D-Fructose 6-phosphate  (cytosol)
   Genes: pgi [BSU31350]

10. Glucose-6-phosphate isomerase (EC 5.3.1.9)
   D-Glucose 6-phosphate <=> D-Fructose 6-phosphate  (cytosol)
   Genes: pgi [BSU31350]

11. 6-phosphofructokinase (EC 2.7.1.11)
   ATP + D-Fructose 6-phosphate => ADP + D-Fructose 1,6-bisphosphate  (cytosol)
   Genes: pfkA [BSU29190]

12. Fructose-bisphosphate aldolase class II (EC 4.1.2.13)
   D-Fructose 1,6-bisphosphate <=> Glycerone phosphate + (2R)-2-Hydroxy-3-(phosphonooxy)-propanal  (cytosol)
   Genes: fbaA [BSU37120]

13. Triosephosphate isomerase (EC 5.3.1.1);Glyceraldehyde-3-phosphate ketol-isomerase (EC 5.3.1.1)(BSU39690)
   (2R)-2-Hydroxy-3-(phosphonooxy)-propanal <=> Glycerone phosphate  (cytosol)
   Genes: tpiA [BSU33920] or iolH [BSU39690]

14. NAD-dependent glyceraldehyde-3-phosphate dehydrogenase (EC 1.2.1.12)
   (2R)-2-Hydroxy-3-(phosphonooxy)-propanal + NAD+ + Orthophosphate <=> 3-Phospho-D-glyceroyl phosphate + NADH  (cytosol)
   Genes: gapA [BSU33940]

15. NADPH-dependent glyceraldehyde-3-phosphate dehydrogenase (EC 1.2.1.13)
   3-Phospho-D-glyceroyl phosphate + NADPH => (2R)-2-Hydroxy-3-(phosphonooxy)-propanal + NADP+ + Orthophosphate  (cytosol)
   Genes: gapB [BSU29020]

16. Acylphosphate phosphohydrolase (EC 3.6.1.7), putative
   3-Phospho-D-glyceroyl phosphate + H2O => 3-Phospho-D-glycerate + 2 H+ + Orthophosphate  (cytosol)
   Genes: acyP [BSU07640]

17. 2,3-bisphosphoglycerate-independent phosphoglycerate mutase (EC 5.4.2.1);phosphoglycerate mutase(BSU10340)
   2-Phospho-D-glycerate <=> 3-Phospho-D-glycerate  (cytosol)
   Genes: pgm [BSU33910]

18. Glucokinase (EC 2.7.1.2)
   ATP + D-Glucose => ADP + D-Glucose 6-phosphate  (cytosol)
   Genes: glcK [BSU24850]

19. 6-phospho-beta-glucosidase (EC 3.2.1.86)
   Arbutin 6-phosphate + H2O => beta-D-Glucose 6-phosphate + p-Benzenediol  (cytosol)
   Genes: licH [BSU38560] or bglA [BSU40110]

20. 6-phospho-beta-glucosidase (EC 3.2.1.86)
   H2O + Salicin 6-phosphate => Salicyl alcohol + beta-D-Glucose 6-phosphate  (cytosol)
   Genes: licH [BSU38560] or bglA [BSU40110]

21. Dihydrolipoamide dehydrogenase of pyruvate dehydrogenase complex (EC 1.8.1.4);Dihydrolipoamide dehydrogenase of branched-chain alpha-keto acid dehydrogenase (EC 1.8.1.4)(BSU24060), EC 1.2.4.4
   Dihydrolipoamide + NAD+ <=> H+ + Lipoamide + NADH  (cytosol)
   Genes: pdhD [BSU14610]

22. 6-phospho-beta-glucosidase (EC 3.2.1.86)
   H2O + Salicin 6-phosphate => Salicyl alcohol + D-Glucose 6-phosphate  (cytosol)
   Genes: bglA [BSU40110]

Genes: yppS, pyk, eno, glgD, glgC, glmM, tpiA, iolH, gapA, gapB, fbaA, acyP, pgm, glcK, pgi, pfkA, licH, bglA, pdhD, glgA, pdhA, pdhB, pdhC